Bacteroides_carvme_gapfilled_arul (Aruldoss-Immanuel/Community_model): Pyruvate metabolism
Organism: an organism or community that the file does not name
18 reactions and 22 genes.
The model file names no subsystems; reactions are grouped by the subsystem or pathway that their identifiers have in BiGG, VMH, KEGG or MetaCyc, so a group may be only a fragment of its pathway.

1. Acetate kinase, EC 2.7.2.1, 2.7.2.15
   Acetate + ATP <-> Acetyl phosphate + ADP  (cytosol)
   Genes: QMW86064_1
   Rhea 11352, 11353; KEGG R00315; MetaNetX MNXR95269

2. Phosphotransacetylase, EC 2.3.1.8
   Acetyl-CoA + Phosphate <-> Acetyl phosphate + Coenzyme A  (cytosol)
   Genes: QMW84996_1 or QMW86063_1
   Rhea 19521, 19522; KEGG R00230; MetaNetX MNXR103319

3. 2-alpha-Hydroxyethylthiamine diphosphate lipoamide
   Hydroxy ethyl Thiamin diphosphate + Lipoamide <-> S-Acetyldihydrolipoamide + Thiamine diphosphate  (cytosol)
   Genes: QMW87369_1

4. Acetyl-CoA synthetase, EC 6.2.1.1
   Acetate + ATP + Coenzyme A -> Acetyl-CoA + AMP + Diphosphate  (cytosol)
   Genes: QMW85352_1
   Rhea 23176, 23177; KEGG R00235; MetaNetX MNXR95413

5. Succinyl-CoA:acetate CoA transferase, EC 2.8.3.18
   Acetate + Succinyl-CoA <-> Acetyl-CoA + Succinate  (cytosol)
   Genes: QMW85600_1
   Rhea 35711, 35712; KEGG R10343; MetaNetX MNXR104636

6. Alcohol dehydrogenase (ethanol), EC 1.1.1.1, 1.1.1.71
   Ethanol + Nicotinamide adenine dinucleotide <-> Acetaldehyde + H+ + Nicotinamide adenine dinucleotide - reduced  (cytosol)
   Genes: QMW89231_1
   Rhea 25290, 25291; KEGG R00754; MetaNetX MNXR95725

7. Aldose reductase (acetol)
   Acetol cytosol + H+ + Nicotinamide adenine dinucleotide phosphate - reduced -> (S)-Propane-1,2-diol + Nicotinamide adenine dinucleotide phosphate  (cytosol)
   Genes: QMW87988_1
   MetaNetX MNXR95789

8. Sodium transport out via ABC system, EC 3.6.3.15, 3.6.3.7
   ATP [cytosol] + H2O [cytosol] + Sodium [cytosol] -> ADP [cytosol] + H+ [cytosol] + Sodium [extracellular space] + Phosphate [cytosol]
   Genes: QMW87950_1 or (QMW88289_1 and QMW88292_1 and QMW88293_1)
   Rhea 14633, 14634; MetaNetX MNXR101802

9. Oxaloacetate decarboxylase, EC 1.1.1.38, 1.1.1.40, 4.1.1.3
   H+ + Oxaloacetate -> CO2 + Pyruvate  (cytosol)
   Genes: QMW88656_1
   Rhea 15641, 15642; KEGG R00217; MetaNetX MNXR102097

10. D3AIBT
   D-3-Amino-isobutanoate + Pyruvate <-> 2-Methyl-3-oxopropanoate + L-Alanine  (cytosol)

11. D-lactate dehydrogenase, EC 1.1.1.28
   D-Lactate + Nicotinamide adenine dinucleotide <-> H+ + Nicotinamide adenine dinucleotide - reduced + Pyruvate  (cytosol)
   Genes: QMW88551_1
   Rhea 16369, 16370; KEGG R00704; MetaNetX MNXR101037

12. Pyruvate formate lyase, EC 2.3.1.54
   Coenzyme A + Pyruvate -> Acetyl-CoA + Formate  (cytosol)
   Genes: QMW85381_1 or QMW85382_1 or QMW87038_1 or QMW87039_1 or (QMW85381_1 and QMW85382_1) or (QMW87038_1 and QMW87039_1)
   Rhea 11844, 11845; KEGG R00212; MetaNetX MNXR102514

13. Pyruvate flavodoxin oxidoreductase, EC 1.2.7.-, 1.2.7.1
   Coenzyme A + Flavodoxin (oxidized) - obsolete + H+ + Pyruvate -> Acetyl-CoA + CO2 + Flavodoxin (reduced) - obsolete  (cytosol)
   Genes: QMW87563_1
   KEGG R10866; MetaNetX MNXR102515

14. Oxaloacetate decarboxylase sodium pump
   H+ [cytosol] + 2 Sodium [cytosol] + Oxaloacetate [cytosol] -> CO2 [cytosol] + 2 Sodium [periplasm] + Pyruvate [cytosol]
   Genes: QMW88656_1
   MetaNetX MNXR102098

15. GLYCS_I
   Reduced glutathione + Methylglyoxal -> (R)-S-Lactoylglutathione  (cytosol)
   Genes: QMW88155_1

16. GLYCS_II
   H2O + (R)-S-Lactoylglutathione -> Reduced glutathione + H+ + L-Lactate  (cytosol)
   Genes: QMW88852_1

17. MLG
   Reduced glutathione + H+ + Methylglyoxal -> S-lactoyl-glutathione  (cytosol)
   Genes: QMW88556_1

18. SLGH
   H2O + S-lactoyl-glutathione -> Reduced glutathione + 2 H+ + D-Lactate  (cytosol)
   Genes: QMW88155_1

Genes: QMW86064_1, QMW87369_1, QMW85352_1, QMW89231_1, QMW87988_1, QMW88155_1, QMW88852_1, QMW88551_1, QMW88556_1, QMW87950_1, QMW88289_1, QMW88292_1, QMW88293_1, QMW88656_1, QMW85381_1, QMW85382_1, QMW87038_1, QMW87039_1, QMW87563_1, QMW84996_1, QMW86063_1, QMW85600_1